Drug metabolism - other enzymes in Ruminococcus sp. CAG:330 (metagenomic species pangenome msp_0282)
Subsystem of Gut microbiome atlas model msp_0282, a genome-scale metabolic model of Ruminococcus sp. CAG:330 (metagenomic species pangenome msp_0282). It holds 14 reactions.
The model file names no subsystems; reactions are grouped by the subsystem or pathway that their identifiers have in BiGG, VMH, KEGG or MetaCyc, so a group may be only a fragment of its pathway.

1. 5'-deoxy-5-fluorocytidine aminohydrolase, EC 3.5.4.5
   NH3 + Doxifluridine => H2O + H+ + 5'-Deoxy-5-fluorocytidine  (cytosol)

2. 5'-deoxy-5-fluorouridine:phosphate deoxy-alpha-D-ribosyltransferase, EC 2.4.2.4
   Phosphate + H+ + Doxifluridine <=> 5-FU + 5-Deoxyribose-1-phosphate  (cytosol)

3. 5-fluorouridine:phosphate alpha-D-ribosyltransferase, EC 2.4.2.3
   Ribose 1-phosphate + 5-FU <=> Phosphate + H+ + 5-Fluorouridine  (cytosol)

4. ATP:5-fluorouridine 5'-phosphotransferase, EC 2.7.1.48
   ATP + 5-Fluorouridine <=> ADP + 5-Fluorouridine monophosphate  (cytosol)

5. 5-fluorodeoxyuridine:phosphate deoxy-alpha-D-ribosyltransferase, EC 2.4.2.4
   deoxyribose-1-phosphate + 5-FU <=> Phosphate + H+ + Floxuridine  (cytosol)

6. 5-fluorouridine monophosphate:diphosphate, EC 2.4.2.10
   PRPP + 5-FU => PPi + 5-Fluorouridine monophosphate  (cytosol)

7. 5,6-dihydro-5-fluorouracil amidohydrolase, EC 3.5.2.2
   H2O + 5-Fluorodihydrouracil => H+ + 2-Fluoro-3-ureidopropionic acid  (cytosol)

8. alpha-fluoro-beta-ureidopropionic acid amidohydrolase, EC 3.5.1.6
   H2O + 2 H+ + 2-Fluoro-3-ureidopropionic acid => CO2 + NH3 + alpha-Fluoro-beta-alanine  (cytosol)

9. 6-thioinosine 5'-monophosphate:diphosphate, EC 2.4.2.8
   PRPP + Mercaptopurine <=> PPi + 6-Thioinosine 5'-monophosphate  (cytosol)

10. 6-thioinosine 5'-monophosphate:NAD+ oxidoreductase, EC 1.1.1.205
   H2O + NAD + 6-Thioinosine 5'-monophosphate <=> NADH + H+ + 6-Thioxanthine 5'-monophosphate  (cytosol)

11. 6-methylthiopurine 5'-monophosphate ribonucleotide:diphosphate, EC 2.4.2.8
   PRPP + 6-Methylmercaptopurine => PPi + 6-Methylthioinosine-5'-monophosphate  (cytosol)

12. 6-thioguanosine monophosphate:diphosphate, EC 2.4.2.8
   PRPP + Thioguanine <=> PPi + 6-Thioguanosine monophosphate  (cytosol)

13. 6-thioxanthine 5'-monophosphate:L-glutamine amido-ligase, EC 6.3.5.2
   PPi + AMP + L-Glutamate + H+ + 6-Thioguanosine monophosphate => H2O + ATP + L-Glutamine + 6-Thioxanthine 5'-monophosphate  (cytosol)

14. SN38 glucuronide glucuronosohydrolase, EC 3.2.1.31
   H2O + SN-38G => Glucuronate + SN-38  (cytosol)